KBase model GCF_000166055.1, a genome-scale metabolic model of Rhodomicrobium vannielii ATCC 17100: subsystems with one or two reactions
The model file names no subsystems; reactions are grouped by the subsystem or pathway that their identifiers have in BiGG, VMH, KEGG or MetaCyc, so a group may be only a fragment of its pathway.

Biosynthesis of siderophore group nonribosomal peptides
- H2O + Isochorismate → Pyruvate + 2,3-Dihydroxy-2,3-dihydrobenzoate in the cytosol. Isochorismate pyruvate-hydrolase (EC 3.3.2.1), encoded by RVAN_RS00895 and RVAN_RS11085 and RVAN_RS15275.

Cysteine Metabolism
- H2O + ATP + GTP + Sulfate ⇌ Phosphate + PPi + GDP + H+ + APS in the cytosol. Sulfate adenyltransferase, encoded by RVAN_RS10855 and RVAN_RS10850.
- H2S2O3 + O-Acetyl-L-serine + trdrd → Acetate + H+ + Sulfite + L-Cysteine + trdox in the cytosol. O3-acetyl-L-serine:thiosulfate 2-amino-2-carboxyethyltransferase (reducing, L-cysteine-forming) (EC 2.5.1.47, 2.5.1.49), encoded by RVAN_RS18080 and RVAN_RS11890.

superpathway of (Kdo)2-lipid A biosynthesis
- D-Arabinose5-phosphate ⇌ D-Ribulose5-phosphate in the cytosol. D-arabinose-5-phosphate aldose-ketose-isomerase (EC 5.3.1.13), encoded by RVAN_RS06595.

(aminomethyl)phosphonate degradation
- H2O + PPi → 2 Phosphate + H+ in the cytosol. diphosphate phosphohydrolase (EC 3.6.1.1), encoded by RVAN_RS03370.

Methionine Metabolism
- L-Serine + Homocysteine ⇌ H2O + Cystathionine in the cytosol. L-Serine hydro-lyase (adding homocysteine) (EC 4.2.1.22), encoded by RVAN_RS09310.

Taurine and hypotaurine metabolism
- ATP + Acetate ⇌ ADP + Acetylphosphate in the cytosol. ATP:acetate phosphotransferase (EC 2.7.2.1, 2.7.2.15), encoded by RVAN_RS14645.

Polycyclic aromatic hydrocarbon degradation
- NADH + O2 + 2 H+ + 1-Hydroxy-2-naphthoate → H2O + NAD + CO2 + 1,2-Naphthalenediol in the cytosol. 1-hydroxy-2-naphthoate,NADH:oxygen oxidoreductase (2-hydroxylating, decarboxylating) (EC 1.14.13.1, 1.14.13.135), encoded by RVAN_RS09725.

spermine and spermidine degradation I
- Acetyl-CoA + Spermidine → CoA + H+ + N1-Acetylspermidine in the cytosol. Spermidine acetyltransferase (EC 2.3.1.57), encoded by RVAN_RS04780.

Transport, Vacuolar
- H2O [cytosol] → H2O [extracellular space]. H2Ot5, no gene assigned.

Inositol phosphate metabolism
- H2O + Inositol 1-phosphate → Phosphate + L-Inositol in the cytosol. 1D-myo-Inositol 1-phosphate phosphohydrolase (EC 3.1.3.25), encoded by RVAN_RS16940 and RVAN_RS08725.
- H2O + Inositol 4-phosphate → Phosphate + L-Inositol in the cytosol. 1D-myo-Inositol 4-phosphate phosphohydrolase (EC 3.1.3.25), encoded by RVAN_RS16940 and RVAN_RS08725.

Purine and Pyrimidine Biosynthesis
- S-Dihydroorotate + Menaquinone 8 → Orotate + Menaquinol 8 in the cytosol. dihydroorotic acid (menaquinone-8) (EC 1.3.3.1), encoded by RVAN_RS05615.

Transport, extracellular
- Ca2+ [cytosol] + H+ [extracellular space] ⇌ Ca2+ [extracellular space] + H+ [cytosol]. calcium transport in/out via proton antiporter (EC 2.A.19.-.-), encoded by RVAN_RS08065.
- H+ [extracellular space] + L-Lactate [extracellular space] ⇌ H+ [cytosol] + L-Lactate [cytosol]. L-lactate reversible transport via proton symport, encoded by RVAN_RS04455.

Methane metabolism
- H2O + D-fructose-1,6-bisphosphate → Phosphate + D-fructose-6-phosphate in the cytosol. D-Fructose-1,6-bisphosphate 1-phosphohydrolase (EC 3.1.3.11), encoded by RVAN_RS18400 or RVAN_RS00065.
- D-fructose-1,6-bisphosphate ⇌ Glycerone-phosphate + Glyceraldehyde3-phosphate in the cytosol. D-fructose-1,6-bisphosphate D-glyceraldehyde-3-phosphate-lyase (glycerone-phosphate-forming) (EC 4.1.2.13), encoded by RVAN_RS10740.

poly(ribitol phosphate) wall teichoic acid biosynthesis I (B. subtilis)
- UDP-N-acetyl-D-mannosamine + Undecaprenyl diphospho N-acetyl-glucosamine ⇌ UDP + N-Acetyl-beta-D-mannosaminyl-1,4-N-acetyl-D- glucosaminyldiphosphoundecaprenol in the cytosol. UDP-N-acetyl-D-mannosamine:N-acetyl-beta-D-glucosaminyldiphosphoundecaprenol beta-1,4-N-acetylmannosaminyltransferase (EC 2.4.1.187), encoded by RVAN_RS04180.

Cyanoamino acid metabolism
- L-Glutamate + L-3-Cyanoalanine ⇌ H2O + gamma-Glutamyl-beta-cyanoalanine in the cytosol. (5-Glutamyl)-peptide:amino-acid 5-glutamyltransferase (EC 2.3.2.2), encoded by RVAN_RS12205.

Butirosin and neomycin biosynthesis
- NADH + FMN + 2 H+ → NAD + FMNH2 in the cytosol. FMNH2:NAD+ oxidoreductase (EC 1.5.1.-, 1.5.1.29, 1.5.1.39), encoded by RVAN_RS01645.

catechol degradation to beta-ketoadipate
- Muconolactone ⇌ H+ + cis,cis-Muconate in the cytosol. 2,5-Dihydro-5-oxofuran-2-acetate lyase (decyclizing) (EC 5.5.1.1), encoded by RVAN_RS08665.

superpathway of phospholipid biosynthesis I (bacteria)
- Glycerol-3-phosphate + strcoa → CoA + 1-octadecanoyl-sn-glycerol 3-phosphate in the cytosol. acyl-CoA:sn-glycerol-3-phosphate 1-O-acyltransferase (EC 2.3.1.15), encoded by RVAN_RS12260 and RVAN_RS06540.

Peptidoglycan Metabolism
- ATP + NH3 + Undecaprenyl-diphospho-N-acetylmuramoyl-(N-acetylglucosamine)-L-alanyl-D-glutamyl-L-lysyl-D-alanyl-D-alanine → ADP + Phosphate + H+ + Undecaprenyl-diphospho-N-acetylmuramoyl-(N-acetylglucosamine)-L-alanyl-D-glutaminyl-L-lysyl-D-alanyl-D-alanine in the cytosol. Undecaprenyl-diphospho-N-acetylmuramoyl-(N-acetylglucosamine)- (EC 6.3.1.2), encoded by RVAN_RS02710.

Pentose and glucuronate interconversions
- UTP + Glucose-1-phosphate ⇌ PPi + UDP-glucose in the cytosol. UTP:alpha-D-glucose-1-phosphate uridylyltransferase (EC 2.7.7.9), encoded by RVAN_RS06600.

Transport, periplasmatic
- H+ [extracellular space] + Uridine [extracellular space] ⇌ H+ [cytosol] + Uridine [cytosol]. Uridine permease, encoded by RVAN_RS07670.

superoxide radicals degradation
- 2 H+ + 2 O2- → O2 + H2O2 in the cytosol. Superoxide:superoxide oxidoreductase (EC 1.15.1.1), encoded by (RVAN_RS09345 and RVAN_RS09255) or RVAN_RS12115.

superpathway of chorismate metabolism
- H2O + GTP → Formate + H+ + 7,8-Dihydroneopterin 3'-triphosphate in the cytosol. GTP 7,8-8,9-dihydrolase (EC 3.5.4.16), encoded by RVAN_RS05220.
- 1-4-Dihydroxy-2-naphthoate + Farnesylfarnesylgeraniol → CO2 + PPi + 2-Demethylmenaquinol 8 in the cytosol. 1,4-dihydroxy-2-naphthoate octaprenyltransferase (EC 2.5.1.74), no gene assigned.

Lysine degradation
- 2-Oxo-6-aminocaproate → H2O + H+ + delta1-Piperideine-2-carboxylate in the cytosol. 6-Amino-2-oxohexanoate cyclation, no gene assigned.
- NADH + H+ + Crotonyl-CoA → NAD + Butyryl-CoA in the cytosol. Butanoyl-CoA:(acceptor) 2,3-oxidoreductase (EC 1.3.1.44, 1.3.8.1), encoded by RVAN_RS17085 and RVAN_RS04235.

Nitrogen metabolism
- H+ + H2CO3 ⇌ H2O + CO2 in the cytosol. carbonate hydro-lyase (carbon-dioxide-forming) (EC 4.2.1.1), encoded by RVAN_RS07115 and RVAN_RS08320.
- 16 H2O + 16 ATP + N2 + 8 Reducedferredoxin ⇌ 16 ADP + 16 Phosphate + 2 NH3 + 6 H+ + 8 Oxidizedferredoxin + H2 in the cytosol. reduced ferredoxin:dinitrogen oxidoreductase (ATP-hydrolysing) (EC 1.18.6.1), encoded by RVAN_RS02545 or RVAN_RS02540 or RVAN_RS16835 or RVAN_RS16845 or RVAN_RS09815 or RVAN_RS09820 or RVAN_RS09810 or RVAN_RS16840 or RVAN_RS16830 or RVAN_RS02550.

Galactose metabolism
- UDP-glucose ⇌ UDP-galactose in the cytosol. UDPglucose 4-epimerase (EC 5.1.3.2), encoded by RVAN_RS00930 and RVAN_RS04160 and RVAN_RS14825.

Citric Acid Cycle
- Fumarate + Menaquinol 8 ⇌ Succinate + Menaquinone 8 in the cytosol. fumarate reductase (EC 1.3.99.1), encoded by (RVAN_RS15100 and RVAN_RS00460) or (RVAN_RS15115 and RVAN_RS00465 and RVAN_RS00470 and RVAN_RS15110) or (RVAN_RS00460 and RVAN_RS15100 and RVAN_RS15105 and RVAN_RS08040).
- Fumarate + 2-Demethylmenaquinol 8 ⇌ Succinate + 2-Demethylmenaquinone 8 in the cytosol. fumarate reductase (EC 1.3.99.1), encoded by (RVAN_RS15100 and RVAN_RS00460) or (RVAN_RS15115 and RVAN_RS00465 and RVAN_RS00470 and RVAN_RS15110) or (RVAN_RS15100 and RVAN_RS00460 and RVAN_RS15105 and RVAN_RS08040).

Dioxin degradation
- NADH + O2 + 2 H+ + SALC → H2O + NAD + CO2 + Catechol in the cytosol. salicylate,NADH:oxygen oxidoreductase (1-hydroxylating, decarboxylating) (EC 1.14.13.1), encoded by RVAN_RS09725.

Oxidoreduction of electron transfer metabolites
- NADH [cytosol] + 4.5 H+ [cytosol] + Ubiquinone-8 [cytosol] ⇌ NAD [cytosol] + 3.5 H+ [extracellular space] + Ubiquinol-8 [cytosol]. NADH dehydrogenase (ubiquinone-8 & 3.5 protons) (EC 1.6.5.3), encoded by RVAN_RS18265 and RVAN_RS18435 and RVAN_RS18455 and RVAN_RS18255 and RVAN_RS18260 and RVAN_RS18425 and RVAN_RS05480 and RVAN_RS18280 and RVAN_RS18270 and RVAN_RS18250 and RVAN_RS18275 and RVAN_RS18245 and RVAN_RS18415 and RVAN_RS18430.

rubber biosynthesis
- Isopentenyldiphosphate + Farnesyldiphosphate → PPi + H+ + trans,trans,cis-Geranylgeranyl diphosphate in the cytosol. Farnesyl diphosphate:Isopentenyl diphosphate farnesyl cistransferase (EC 2.5.1.-), encoded by RVAN_RS10040.

heterolactic fermentation
- NAD + 6-Phospho-D-gluconate ⇌ NADH + CO2 + D-Ribulose5-phosphate in the cytosol. rxn11040 (EC 1.1.1.343, 1.1.1.44), encoded by RVAN_RS14820.

ATP biosynthesis
- ADP [cytosol] + Phosphate [cytosol] + 4 H+ [extracellular space] ⇌ H2O [cytosol] + ATP [cytosol] + 3 H+ [cytosol]. F(1)-ATPase (EC 3.6.3.14, 7.1.2.2), encoded by RVAN_RS07770 and RVAN_RS16380 and RVAN_RS16365 and RVAN_RS16360 and RVAN_RS16385 and RVAN_RS16370.

adenosylcobalamin biosynthesis II (aerobic)
- S-Adenosyl-L-methionine + UroporphyrinogenIII ⇌ S-Adenosyl-homocysteine + H+ + Precorrin 1 in the cytosol. S-adenosyl-L-methionine:uroporphyrinogen-III C-methyltransferase (EC 2.1.1.107), encoded by RVAN_RS16990 and RVAN_RS02990.
- S-Adenosyl-L-methionine + Precorrin 1 ⇌ S-Adenosyl-homocysteine + Precorrin 2 in the cytosol. S-adenosyl-L-methionine:precorrin-1 C-methyltransferase (EC 2.1.1.107), encoded by RVAN_RS16990 and RVAN_RS02990.

Butanoate metabolism
- ATP + CoA + Acetoacetate → PPi + AMP + H+ + Acetoacetyl-CoA in the cytosol. Acetoacetate:CoA ligase (AMP-forming) (EC 6.2.1.16), encoded by (RVAN_RS19365 and RVAN_RS00550) or (RVAN_RS19365 and RVAN_RS17270 and RVAN_RS01630 and RVAN_RS16555 and RVAN_RS04370).

superpathway of methylglyoxal degradation
- D-Lactate + Ubiquinone-8 → Pyruvate + Ubiquinol-8 in the cytosol. D-lactate dehydrogenase (EC 1.1.-.-, 1.1.2.4, 1.1.5.-), encoded by RVAN_RS09860.

aerobic respiration I (cytochrome c)
- NADH + H+ + Ubiquinone-8 → NAD + Ubiquinol-8 in the cytosol. dihydronicotinamide adenine dinucleotide-coenzyme Q reductase (EC 1.6.5.2, 1.6.5.3, 1.6.5.9), encoded by RVAN_RS03000 and RVAN_RS09760.
- Succinate + Ubiquinone-8 ⇌ Fumarate + Ubiquinol-8 in the cytosol. fumarate reductase complex (i.e. FRD, involved in anaerobic respiration, repressed in aerobic respiration) (EC 1.3.5.1, 1.3.99.1), encoded by (RVAN_RS15100 and RVAN_RS00460) or (RVAN_RS15115 and RVAN_RS00465 and RVAN_RS00470 and RVAN_RS15110) or (RVAN_RS00460 and RVAN_RS15100 and RVAN_RS15105 and RVAN_RS08040).

long-chain fatty acid activation
- ATP + CoA + ocdca → PPi + AMP + H+ + strcoa in the cytosol. acyl-coenzyme A ligase (EC 6.2.1.3), encoded by RVAN_RS19365 and RVAN_RS17270 and RVAN_RS01630 and RVAN_RS04370 and RVAN_RS16555.
- ATP + CoA + Myristic acid → PPi + AMP + H+ + Myristoyl-CoA in the cytosol. acyl-coenzyme A ligase (EC 6.2.1.3), encoded by RVAN_RS19365 and RVAN_RS17270 and RVAN_RS01630 and RVAN_RS16555 and RVAN_RS04370.

L-valine degradation I
- FADH2 + Methacrylyl-CoA → FAD + H+ + Isobutyryl-CoA in the cytosol. isobutyryl-CoA dehydrogenase (EC 1.3.8.-), encoded by RVAN_RS17100.

Valine, leucine, and isoleucine metabolism
- NAD + 3-Hydroxyisobutyrate ⇌ NADH + H+ + 3-Oxo-2-methylpropanoate in the cytosol. 3-Hydroxy-2-methylpropanoate:NAD+ oxidoreductase (EC 1.1.1.31), encoded by RVAN_RS17110 or (RVAN_RS02765 and RVAN_RS14570 and RVAN_RS17075 and RVAN_RS04240).
- NAD + 2-Isopropylmalate → NADH + CO2 + 4MOP in the cytosol. 3-isopropylmalate dehydrogenase, no gene assigned.

Carbon fixation pathways in prokaryotes
- Fumarate + FADH2 → FAD + Succinate + H+ in the cytosol. Succinate:(acceptor) oxidoreductase (EC 1.3.99.1), encoded by RVAN_RS00470 or RVAN_RS00465 or (RVAN_RS15105 and RVAN_RS15100 and RVAN_RS00460 and RVAN_RS08040) or RVAN_RS15115 or RVAN_RS15110.

Glycerolipid metabolism
- NAD + Glycerol ⇌ NADH + H+ + D-Glyceraldehyde in the cytosol. Glycerol:NAD+ oxidoreductase (EC 1.1.1.-, 1.1.1.1, 1.1.1.21), encoded by RVAN_RS08005 and RVAN_RS05300 and RVAN_RS05305 and RVAN_RS05170.
- H2O + NAD + D-Glyceraldehyde → NADH + 2 H+ + Glycerate in the cytosol. D-Glyceraldehyde:NAD+ oxidoreductase (EC 1.2.1.3), encoded by RVAN_RS09190 and RVAN_RS17190.

superpathway of cytosolic glycolysis (plants), pyruvate dehydrogenase and TCA cycle
- NAD + CoA + 2-Oxoglutarate ⇌ NADH + CO2 + Succinyl-CoA in the cytosol. 2-Oxoglutarate dehydrogenase complex (EC 1.2.1.M9, 1.2.4.2, 1.8.1.4), encoded by RVAN_RS03235 or RVAN_RS03245 or RVAN_RS03240.

trehalose biosynthesis I
- UDP-glucose + D-glucose-6-phosphate ⇌ UDP + Trehalose 6-phosphate in the cytosol. UDPglucose:D-glucose-6-phosphate 1-alpha-D-glucosyltransferase (EC 2.4.1.15), encoded by RVAN_RS16685 and RVAN_RS06585.

Nucleotide Metabolism
- AMP + Triphosphate ⇌ ADP + PPi in the cytosol. adenylate kinase (Inorganic triphosphate), encoded by RVAN_RS15075.

Aminobenzoate degradation
- H2O + 4-Nitrophenyl phosphate → Phosphate + PNP in the cytosol. 4-Nitrophenyl phosphate phosphohydrolase (EC 3.1.3.1, 3.1.3.2, 3.1.3.41), encoded by RVAN_RS07865.

superpathway of histidine, purine, and pyrimidine biosynthesis
- S-Dihydroorotate + Ubiquinone-8 → Orotate + Ubiquinol-8 in the cytosol. (S)-dihydroorotate:quinone oxidoreductase (EC 1.3.3.1, 1.3.5.2), encoded by RVAN_RS05615.

Transport, Outer Membrane Porin
- K+ [extracellular space] ⇌ K+ [cytosol]. Potassium uptake (EC 1.A.1.-.-), encoded by RVAN_RS12215.

Respiration
- NADP + H+ + Reducedferredoxin ⇌ NADPH + Oxidizedferredoxin in the cytosol. Ferredoxin:NADP+ oxidoreductase (EC 1.18.1.2), encoded by RVAN_RS14540.

Alternate Carbon
- S-Adenosyl-L-methionine + trans-Aconitate ⇌ S-Adenosyl-homocysteine + (E)-3-(Methoxycarbonyl)pent-2-enedioate in the cytosol. S-adenosyl-L-methionine:(E)-prop-1-ene-1,2,3-tricarboxylate 2'-O-methyltransferase (EC 2.1.1.144), encoded by RVAN_RS01260.

pentose phosphate pathway (oxidative branch) I
- NADP + D-glucose-6-phosphate ⇌ NADPH + H+ + 6-phospho-D-glucono-1-5-lactone in the cytosol. D-glucose-6-phosphate:NADP+ 1-oxidoreductase (EC 1.1.1.363, 1.1.1.49), encoded by RVAN_RS15590.

Fatty acid activation
- ATP + CoA + octadecenoate → PPi + AMP + Octadecenoyl-CoA in the cytosol. fatty-acid--CoA ligase (octadecenoate), encoded by RVAN_RS19365 and RVAN_RS17270 and RVAN_RS01630 and RVAN_RS16555 and RVAN_RS04370.

L-lysine biosynthesis I
- Pyruvate + L-Aspartate4-semialdehyde → 2 H2O + H+ + Dihydrodipicolinate in the cytosol. L-Aspartate-4-semialdehyde hydro-lyase (adding pyruvate and cyclizing) (EC 4.2.1.52), no gene assigned.

Lipid A-core biosynthesis (E. coli K-12)
- 3 H+ + kdo2-lipid a + ADP-L-glycero-D-manno-heptose → ADP + heptosyl-kdo2-lipidA in the cytosol. heptosyltransferase I (LPS core synthesis) (EC 2.4.-.-), no gene assigned.
- ADP-L-glycero-D-manno-heptose + heptosyl-kdo2-lipidA → ADP + heptosyl-heptosyl-kdo2-lipidA in the cytosol. heptosyltransferase II (LPS core synthesis) (EC 2.-.-.-), no gene assigned.

Lipids
- 12 NADPH + Acetyl-CoA + 17 H+ + 6 Malonyl-CoA → 5 H2O + 12 NADP + 7 CoA + 6 CO2 + Myristic acid in the cytosol. b-ketoacyl synthetase (n-C14:0), no gene assigned.

Toluene degradation
- H2O + NADP + p-Hydroxybenzaldehyde → NADPH + 2 H+ + 4-Hydroxybenzoate in the cytosol. 4-Hydroxybenzaldehyde:NADP+ oxidoreductase (EC 1.2.1.7), no gene assigned.

Threonine and Lysine Metabolism
- NADPH + NH3 + 2 H+ + tetrahydrodipicolinate → NADP + meso-2,6-Diaminopimelate in the cytosol. diaminopimelate dehydrogenase, no gene assigned.

Teichoic acid biosynthesis
- Isopentenyldiphosphate + all-trans-Hexaprenyl diphosphate → PPi + H+ + all-trans-Heptaprenyl diphosphate in the cytosol. trans-hexaprenyltranstransferase (EC 2.5.1.-, 2.5.1.30), no gene assigned.

Fatty acid synthesis
- 15 NADPH + Acetyl-CoA + 22 H+ + 8 Malonyl-CoA → 7 H2O + 15 NADP + 9 CoA + 8 CO2 + octadecenoate in the cytosol. b-ketoacyl synthetase (n-C18:1), no gene assigned.